One subsystem of Lactobacillus antri DSM 16041 (Tjmoutinho/Lactobacillus), a genome-scale metabolic model of Limosilactobacillus antri DSM 16041: 41 reactions and 37 genes.
The model file names no subsystems; reactions are grouped by the subsystem or pathway that their identifiers have in BiGG, VMH, KEGG or MetaCyc, so a group may be only a fragment of its pathway.

reaction | equation | compartment | EC | gene rule | PMID
ATP:CMP phosphotransferase | ATP + CMP + H+ <-> ADP + CDP | cytosol | 2.7.4.14, 2.7.4.25 | 525309_._8_._peg_._578 | -
2'-Deoxycytidine diphosphate:oxidized-thioredoxin 2'-oxidoreductase | CDP + trdrd -> H2O + dCDP + trdox | cytosol | 1.17.4.1 | 525309_._8_._peg_._121 and 525309_._8_._peg_._122 and 525309_._8_._peg_._1291 | -
ATP:dCDP phosphotransferase | ATP + dCDP <-> ADP + dCTP | cytosol | 2.7.4.6 | 525309_._8_._peg_._739 | -
ATP:dCMP phosphotransferase | ATP + H+ + dCMP <-> ADP + dCDP | cytosol | 2.7.4.14, 2.7.4.25 | 525309_._8_._peg_._578 | -
NADPH:oxidized-thioredoxin oxidoreductase | NADPH + H+ + trdox <-> NADP + trdrd | cytosol | 1.6.4.5, 1.8.1.9 | 525309_._8_._peg_._164 or 525309_._8_._peg_._2184 | -
2'-Deoxyuridine 5'-triphosphate:oxydized-thioredoxin 2'-oxidoreductase | CTP + trdrd -> H2O + dCTP + trdox | cytosol | 1.17.4.2 | 525309_._8_._peg_._2060 | -
2'-Deoxyuridine 5'-triphosphate:oxydized-thioredoxin 2'-oxidoreductase | UTP + trdrd -> H2O + dUTP + trdox | cytosol | 1.17.4.2 | 525309_._8_._peg_._2060 | -
ATP:dUDP phosphotransferase | ATP + dUDP <-> ADP + dUTP | cytosol | 2.7.4.6 | 525309_._8_._peg_._739 | -
dUTP nucleotidohydrolase | H2O + dUTP -> PPi + 2 H+ + dUMP | cytosol | 3.6.1.19, 3.6.1.23 | 525309_._8_._peg_._92 | -
ATP:deoxyuridine 5'-phosphotransferase | ATP + Deoxyuridine <-> ADP + H+ + dUMP | cytosol | 2.7.1.21 | 525309_._8_._peg_._1765 | -
ATP:dUMP phosphotransferase | ATP + H+ + dUMP <-> ADP + dUDP | cytosol | 2.7.4.4, 2.7.4.9 | 525309_._8_._peg_._1467 or 525309_._8_._peg_._451 | -
5,10-Methylenetetrahydrofolate:dUMP C-methyltransferase | 5-10-Methylenetetrahydrofolate + dUMP -> dTMP + Dihydrofolate | cytosol | 2.1.1.45 | 525309_._8_._peg_._1314 | -
ATP:thymidine 5'-phosphotransferase | ATP + Thymidine <-> ADP + H+ + dTMP | cytosol | 2.7.1.21 | 525309_._8_._peg_._1765 | -
ATP:dTMP phosphotransferase | ATP + H+ + dTMP <-> ADP + dTDP | cytosol | 2.7.4.12, 2.7.4.13, 2.7.4.9 | 525309_._8_._peg_._129 | -
ATP:dTDP phosphotransferase | ATP + dTDP <-> ADP + TTP | cytosol | 2.7.4.6 | 525309_._8_._peg_._739 | -
2'-Deoxyuridine 5'-diphosphate:oxidized-thioredoxin 2'-oxidoreductase | UDP + trdrd -> H2O + dUDP + trdox | cytosol | 1.17.4.1 | 525309_._8_._peg_._121 and 525309_._8_._peg_._122 and 525309_._8_._peg_._1291 | -
ATP:CDP phosphotransferase | ATP + CDP <-> ADP + CTP | cytosol | 2.7.4.6 | 525309_._8_._peg_._739 | -
UTP:ammonia ligase(ADP-forming) | ATP + NH3 + UTP <-> ADP + Phosphate + CTP + 2 H+ | cytosol | 6.3.4.2 | 525309_._8_._peg_._806 or 525309_._8_._peg_._549 | -
dCMP aminohydrolase | H2O + H+ + dCMP -> NH3 + dUMP | cytosol | 3.5.4.12 | 525309_._8_._peg_._1191 | -
Orotidine-5'-phosphate:diphosphate phospho-alpha-D-ribosyl-transferase | PRPP + Orotate -> PPi + H+ + Orotidylic acid | cytosol | 2.4.2.10 | 525309_._8_._peg_._2041 or 525309_._8_._peg_._1037 | -
orotidine-5'-phosphate carboxy-lyase (UMP-forming) | H+ + Orotidylic acid -> CO2 + UMP | cytosol | 4.1.1.23 | 525309_._8_._peg_._2040 | -
GTP:uridine 5'-phosphotransferase | GTP + Uridine <-> GDP + H+ + UMP | cytosol | 2.7.1.48 | 525309_._8_._peg_._643 | -
ATP:UMP phosphotransferase | ATP + H+ + UMP <-> ADP + UDP | cytosol | 2.7.4.14, 2.7.4.22, 2.7.4.4 | 525309_._8_._peg_._527 or (525309_._8_._peg_._1467 or 525309_._8_._peg_._451) | -
ATP:uridine 5'-phosphotransferase | ATP + Uridine <-> ADP + H+ + UMP | cytosol | 2.7.1.48 | 525309_._8_._peg_._643 | -
ITP:uridine 5'-phosphotransferase | ITP + Uridine <-> H+ + IDP + UMP | cytosol | 2.7.1.48 | 525309_._8_._peg_._643 | -
ITP:cytidine 5'-phosphotransferase | ITP + Cytidine <-> CMP + H+ + IDP | cytosol | 2.7.1.48 | 525309_._8_._peg_._578 | -
(S)-Dihydroorotate amidohydrolase | H2O + S-Dihydroorotate <-> H+ + N-Carbamoyl-L-aspartate | cytosol | 3.5.2.3 | 525309_._8_._peg_._1573 | -
GTP:cytidine 5'-phosphotransferase | GTP + Cytidine <-> GDP + CMP + H+ | cytosol | 2.7.1.-, 2.7.1.48 | 525309_._8_._peg_._643 | -
hydrogen-carbonate:L-glutamine amido-ligase (ADP-forming, carbamate-phosphorylating) | H2O + 2 ATP + L-Glutamine + H2CO3 -> 2 ADP + Phosphate + L-Glutamate + 2 H+ + Carbamoylphosphate | cytosol | 6.3.5.5 | (525309_._8_._peg_._1574 or 525309_._8_._peg_._1584) and (525309_._8_._peg_._1575 or 525309_._8_._peg_._1585) | -
Carbamoyl-phosphate:L-aspartate carbamoyltransferase | L-Aspartate + Carbamoylphosphate -> Phosphate + H+ + N-Carbamoyl-L-aspartate | cytosol | 2.1.3.2 | 525309_._8_._peg_._1572 | -
ATP:cytidine 5'-phosphotransferase | ATP + Cytidine <-> ADP + CMP + H+ | cytosol | 2.7.1.-, 2.7.1.213, 2.7.1.48 | 525309_._8_._peg_._643 | -
Deoxycytidine aminohydrolase | H2O + H+ + Deoxycytidine -> NH3 + Deoxyuridine | cytosol | 3.5.4.14, 3.5.4.5 | 525309_._8_._peg_._1417 or 525309_._8_._peg_._1702 | -
deoxyuridine:orthophosphate 2-deoxy-D-ribosyltransferase | Phosphate + Deoxyuridine <-> Uracil + deoxyribose-1-phosphate | cytosol | 2.4.2.1, 2.4.2.23, 2.4.2.3 | 525309_._8_._peg_._2030 or 525309_._8_._peg_._2029 | -
uracil hydro-lyase (adding D-ribose 5-phosphate;pseudouridine-5'-phosphate-forming) | Uracil + ribose-5-phosphate -> H2O + Pseudouridine 5'-phosphate | cytosol | 3.2.-.-, 4.2.1.70 | 525309_._8_._peg_._1583 and 525309_._8_._peg_._573 | -
UMP:diphosphate phospho-alpha-D-ribosyltransferase | Uracil + PRPP -> PPi + H+ + UMP | cytosol | 2.4.2.9 | (525309_._8_._peg_._1571 or 525309_._8_._peg_._2003) and 525309_._8_._peg_._1761 | -
Uridine:phosphate alpha-D-ribosyltransferase | Phosphate + Uridine <-> Uracil + Ribose 1-phosphate | cytosol | 2.4.2.2, 2.4.2.3 | 525309_._8_._peg_._2029 | -
Cytidine:orthophosphate alpha-D-ribosyltransferase | Phosphate + Cytidine <-> Cytosine + Ribose 1-phosphate | cytosol | 2.4.2.2 | 525309_._8_._peg_._2029 | -
Cytidine aminohydrolase | H2O + H+ + Cytidine -> NH3 + Uridine | cytosol | 3.5.4.5 | 525309_._8_._peg_._1417 or 525309_._8_._peg_._1702 | -
ATP:UDP phosphotransferase | ATP + UDP <-> ADP + UTP | cytosol | 2.7.4.6 | 525309_._8_._peg_._739 | -
UTP:L-glutamine amido-ligase (ADP-forming) | H2O + ATP + L-Glutamine + UTP -> ADP + Phosphate + L-Glutamate + CTP + 2 H+ | cytosol | 6.3.4.2 | 525309_._8_._peg_._806 or 525309_._8_._peg_._549 | -
UTP:cytidine 5'-phosphotransferase | UTP + Cytidine <-> UDP + CMP + H+ | cytosol | 2.7.1.48 | 525309_._8_._peg_._643 | -

Subsystem: Pyrimidine metabolism